One subsystem of SRR9220259.asm1 (Gibbons-Lab/2021_microbiome_course_data), a genome-scale metabolic model of an organism or community that the file does not name: 22 reactions and 30 genes.
The model file names no subsystems; reactions are grouped by the subsystem or pathway that their identifiers have in BiGG, VMH, KEGG or MetaCyc, so a group may be only a fragment of its pathway.

reaction | equation | compartment | EC | gene rule | PMID
3-hydroxyisobutyryl-CoA hydrolase | (S)-3-Hydroxyisobutyryl-CoA + H2O → 3-Hydroxy-2-methylpropanoate + CoA + H+ | cytosol | 3.1.2.4 | k141_23_6 | -
Dihydroxy-acid dehydratase (2,3-dihydroxy-3-methylbutanoate) | (R)-2,3-Dihydroxy-3-methylbutanoate → 3-Methyl-2-oxobutanoate + H2O | cytosol | 4.2.1.9 | k141_202_75 or k141_78_7 | -
2-isopropylmalate synthase | 3-Methyl-2-oxobutanoate + Acetyl-CoA + H2O → 3-Carboxy-3-hydroxy-4-methylpentanoate + CoA + H+ | cytosol | 2.3.3.13 | k141_255_36 | -
2-isopropylmalate hydratase | 2-Isopropylmaleate + H2O ⇌ 3-Carboxy-3-hydroxy-4-methylpentanoate | cytosol | 4.2.1.33 | k141_255_38 or k141_255_39 or (k141_255_38 and k141_255_39) | -
Valine transaminase | 2-Oxoglutarate + L-Valine ⇌ 3-Methyl-2-oxobutanoate + L-Glutamate | cytosol | 2.6.1.42, 2.6.1.6 | k141_195_48 or k141_78_6 | -
Valine-pyruvate aminotransferase | 3-Methyl-2-oxobutanoate + L-Alanine ⇌ Pyruvate + L-Valine | cytosol | 2.6.1.66 | k141_192_33 | -
2-aceto-2-hydroxybutanoate synthase | 2-Oxobutanoate + H+ + Pyruvate → (S)-2-Aceto-2-hydroxybutanoate + CO2 | cytosol | 2.2.1.6 | k141_114_3 or k141_255_33 or k141_255_34 or k141_78_4 or (k141_114_3 and k141_255_33) or (k141_190_5 and k141_255_33) or (k141_238_14 and k141_238_15) or (k141_255_33 and k141_255_34) or (k141_255_33 and k141_78_4) or (k141_78_4 and k141_78_5) | -
Ketol-acid reductoisomerase (2-Acetolactate) | (S)-2-Aceto-2-hydroxybutanoate + H+ + NADPH ⇌ (R)-2,3-Dihydroxy-3-methylpentanoate + NADP+ | cytosol | 1.1.1.86 | k141_78_10 | -
Dihydroxy-acid dehydratase (2,3-dihydroxy-3-methylpentanoate) | (R)-2,3-Dihydroxy-3-methylpentanoate → (S)-3-Methyl-2-oxopentanoate + H2O | cytosol | 4.2.1.9 | k141_202_75 or k141_78_7 | -
Isoleucine transaminase | 2-Oxoglutarate + L-Isoleucine ⇌ (S)-3-Methyl-2-oxopentanoate + L-Glutamate | cytosol | 2.6.1.42 | k141_195_48 or k141_78_6 | -
Leucine transaminase | 2-Oxoglutarate + L-Leucine ⇌ 4-Methyl-2-oxopentanoate + L-Glutamate | cytosol | 2.6.1.42, 2.6.1.6, 2.6.1.67 | k141_195_48 or k141_78_6 | -
Leucine transaminase (irreversible) | 4-Methyl-2-oxopentanoate + L-Glutamate → 2-Oxoglutarate + L-Leucine | cytosol | 2.6.1.42, 2.6.1.6, 2.6.1.67 | k141_57_19 or k141_78_6 | -
Acetolactate synthase | H+ + 2 Pyruvate → (S)-2-Acetolactate + CO2 | cytosol | 2.2.1.6 | k141_114_3 or k141_255_33 or k141_255_34 or k141_78_4 or k141_78_8 or (k141_190_5 and k141_255_33) or (k141_238_14 and k141_238_15) or (k141_255_33 and k141_255_34) or (k141_255_33 and k141_78_4) or (k141_78_4 and k141_78_5) | -
Ketol-acid reductoisomerase (2,3-dihydroxy-3-methylbutanoate) | (R)-2,3-Dihydroxy-3-methylbutanoate + NADP+ ⇌ (S)-2-Acetolactate + H+ + NADPH | cytosol | 1.1.1.383, 1.1.1.86 | k141_78_10 | -
IBHH | 2 methylbutyraldehyde + NADH ⇌ H+ + Isobutanol + NAD+ | cytosol | - | k141_13_48 or k141_192_11 | -
3-isopropylmalate dehydrogenase | 3-Carboxy-2-hydroxy-4-methylpentanoate + NAD+ → 3-Carboxy-4-methyl-2-oxopentanoate + H+ + NADH | cytosol | 1.1.1.85 | k141_195_5 or k141_255_37 or k141_41_107 | -
2-Oxo-4-methyl-3-carboxypentanoate decarboxylation | 3-Carboxy-4-methyl-2-oxopentanoate + H+ → 4-Methyl-2-oxopentanoate + CO2 | cytosol | 1.1.1.85 | k141_195_5 or k141_255_37 (can also be spontaneous) | -
3-isopropylmalate dehydratase | 3-Carboxy-2-hydroxy-4-methylpentanoate ⇌ 2-Isopropylmaleate + H2O | cytosol | 4.2.1.33 | k141_255_38 or k141_255_39 or (k141_255_38 and k141_255_39) | -
Isovaleryl CoA synthetase | 3-Methylbutanoic acid + ATP + CoA → AMP + Isovaleryl-CoA + Diphosphate | cytosol | - | k141_41_6 | -
Methylmalonate semialdehyde dehydrogenase | 2-Methyl-3-oxopropanoate + CoA + NAD+ → CO2 + NADH + Propanoyl-CoA | cytosol | 1.2.1.27 | k141_254_43 | -
L-threonine deaminase | L-Threonine → 2-Oxobutanoate + Ammonium | cytosol | 4.3.1.19 | k141_220_79 or k141_255_33 or k141_255_34 or k141_41_121 or k141_78_8 or k141_80_22 | -
Isoleucine biosynthesi step i | 2-Oxobutanoate + Hydroxy ethyl Thiamin diphosphate → (S)-2-Aceto-2-hydroxybutanoate + Thiamine diphosphate | cytosol | - | (k141_238_14 and k141_238_15) or (k141_255_33 and k141_255_34) or (k141_78_4 and k141_78_5) | -

Subsystem: Valine, leucine, and isoleucine metabolism